Ubiquinone synthesis in Homo sapiens
Subsystem of ecModel_batch (SysBioChalmers/EnzymeConstrained_humanModels), a genome-scale metabolic model of Homo sapiens. It holds 9 reactions and 3 genes.

reaction | equation | compartment | EC | gene rule | PMID
34HPLFM: 3- (4-Hydroxyphenyl-)Lactate Formation | 4-hydroxyphenylpyruvate + H+ + NADH → NAD+ + 4-hydroxyphenyllactate | mitochondria | 1.1.1.222, 1.1.1.237 | - | -
T4HCINNMFM: 4-Hydroxycinnamate Formation | 4-hydroxyphenyllactate → H2O + 4-coumarate | mitochondria | 4.2.1.- | - | -
COUCOAFm: P-Coumaroyl Coenzyme A Formation | ATP + CoA + 4-coumarate → AMP + PPi + 4-coumaroyl-CoA | mitochondria | 6.2.1.12 | - | -
4HBZCOAFm: 4-Hydroxybenzoyl Coenzyme A Formation | CoA + H2O + NAD+ + 4-coumaroyl-CoA → acetyl-CoA + H+ + NADH + 4-hydroxybenzoyl-CoA | mitochondria | - | - | -
4HBZFm: 4-Hydroxybenzoate Formation | H2O + 4-hydroxybenzoyl-CoA → 4-hydroxybenzoate + CoA + H+ | mitochondria | 3.1.2.23 | - | -
COQ6mNo1: Ubiquinone Biosynthesis Monooxgenase Coq6 (No1) | 2-methoxy-6-(all-trans-decaprenyl)phenol [mitochondria] + O2 [mitochondria] + 1.7147e-05 prot_Q9Y2Z9 [extracellular] → H2O [mitochondria] + 2-Decaprenyl-6-Methoxy-1,4-Benzoquinone [mitochondria] | several | - | COQ6 | -
COQ5m: Ubiquinone Biosynthesis Methyltransferase Coq5 | SAM + 2-Decaprenyl-6-Methoxy-1,4-Benzoquinone → H+ + SAH + 2-Decaprenyl-6-Methoxy-3-Methyl-1,4-Benzoquinone | mitochondria | - | - | -
COQ7mNo1: Ubiquinone Biosynthesis Coq7 (No1) | H+ [mitochondria] + NADPH [mitochondria] + O2 [mitochondria] + 2-Decaprenyl-6-Methoxy-3-Methyl-1,4-Benzoquinone [mitochondria] + 1.177e-05 prot_Q99807 [extracellular] → H2O [mitochondria] + NADP+ [mitochondria] + 2-Decaprenyl-5-Hydroxy-6-Methoxy-3-Methyl-1,4-Benzoquinone [mitochondria] | several | - | COQ7 | -
COQ3mNo1: Methyltransferase Coq3 (No1) | SAM [mitochondria] + 2-Decaprenyl-5-Hydroxy-6-Methoxy-3-Methyl-1,4-Benzoquinone [mitochondria] + 3.1566e-06 prot_Q9NZJ6 [extracellular] → H+ [mitochondria] + SAH [mitochondria] + ubiquinone [mitochondria] | several | - | COQ3 | -